Cysteine and methionine metabolism in Clostridium sp. CAG:1024
Subsystem of 1262770.0 (lanl/friendlyNets), a genome-scale metabolic model of Clostridium sp. CAG:1024. It holds 9 reactions and 13 genes.
The model file names no subsystems; reactions are grouped by the subsystem or pathway that their identifiers have in BiGG, VMH, KEGG or MetaCyc, so a group may be only a fragment of its pathway.

1. acetyl-CoA:L-serine O-acetyltransferase, EC 2.3.1.30
   Acetyl-CoA + L-Serine → CoA + O-Acetyl-L-serine  (cytosol)
   Genes: CCX42712.1

2. O3-acetyl-L-serine:hydrogen-sulfide 2-amino-2-carboxyethyltransferase, EC 2.5.1.47, 2.5.1.65
   H2S + O-Acetyl-L-serine → Acetate + L-Cysteine  (cytosol)
   Genes: CCX41947.1 or CCX42958.1 or CCX41269.1

3. L-Cysteine:2-oxoglutarate aminotransferase, EC 2.6.1.1, 2.6.1.3
   2-Oxoglutarate + L-Cysteine ⇌ Mercaptopyruvate + L-Glutamate  (cytosol)
   Genes: CCX41354.1 or CCX42525.1

4. S-methyl-5'-thioadenosine:phosphate S-methyl-5-thio-alpha-D-ribosyl-transferase, EC 2.4.2.28
   5-Methylthioadenosine + Phosphate ⇌ Adenine + methylthioribose-1-phosphate  (cytosol)
   Genes: CCX41769.1

5. 5-Methylthio-5-deoxy-D-ribose-1-phosphate ketol-isomerase, EC 5.3.1.23
   methylthioribose-1-phosphate ⇌ methylthioribulose-1-phosphate  (cytosol)
   Genes: CCX41311.1

6. S-Adenosyl-L-homocysteine hydrolase, EC 3.3.1.1
   S-Adenosyl-homocysteine + H2O ⇌ Homocysteine + Adenosine  (cytosol)
   Genes: CCX41831.1 or CCX42414.1

7. 5-Methyltetrahydrofolate:L-homocysteine S-methyltransferase, EC 2.1.1.13
   Homocysteine + 5-Methyltetrahydrofolate ⇌ L-Methionine + Tetrahydrofolate  (cytosol)
   Genes: CCX41737.1

8. ATP:L-methionine S-adenosyltransferase, EC 2.5.1.6
   H2O + ATP + L-Methionine → S-Adenosyl-L-methionine + Phosphate + PPi + H+  (cytosol)
   Genes: CCX41808.1

9. L-methionine:oxidized-thioredoxin S-oxidoreductase, EC 1.8.4.13, 1.8.4.14
   H2O + L-Methionine + trdox ⇌ L-Methionine S-oxide + trdrd  (cytosol)
   Genes: CCX42777.1

Genes: CCX42712.1, CCX41947.1, CCX42958.1, CCX41269.1, CCX41311.1, CCX41769.1, CCX41808.1, CCX41354.1, CCX42525.1, CCX42777.1, CCX41737.1, CCX41831.1, CCX42414.1